AGORA2 Corynebacterium pseudodiphtheriticum DSM 44287: Vitamin B6 metabolism
Organism: Corynebacterium pseudodiphtheriticum DSM 44287
7 reactions and 5 genes.

reaction | equation | compartment | EC | gene rule | PMID
E4PD: Erythrose 4-phosphate dehydrogenase | D-Erythrose 4-phosphate + H2O + NAD+ ⇌ 4-Phospho-D-erythronate + 2 H+ + NADH | cytosol | 1.2.1.72 | O146_RS0106010 | -
PLPS: Pyridoxine biosynthesis glutamine amidotransferase | Glyceraldehyde 3-phosphate + L-glutamine + D-ribulose 5-phosphate(2-) → L-glutamate + 3 H2O + H+ + phosphate + Pyridoxal 5-phosphate | cytosol | 2.4.2.- | O146_RS0108110 | -
OHPBAT: O-Phospho-4-hydroxy-L-threonine:2-oxoglutarate aminotransferase | L-glutamate + 2-Oxo-3-hydroxy-4-phosphobutanoate ⇌ 2-Oxoglutarate + O-Phospho-4-hydroxy-L-threonine | cytosol | 2.6.1.52 | O146_RS0103110 | -
4HTHRS: 4-Hydroxy-L-threonine synthase | H2O + O-Phospho-4-hydroxy-L-threonine → 4-Hydroxy-L-threonine + phosphate | cytosol | 4.2.3.1 | O146_RS0110220 | -
PYDAMK: Pyridoxamine Kinase | ATP + Pyridoxamine → ADP + H+ + Pyridoxamine 5-phosphate | cytosol | 2.7.1.35 | O146_RS10895 | -
PYDXK: Pyridoxal Kinase | ATP + Pyridoxal → ADP + H+ + Pyridoxal 5-phosphate | cytosol | 2.7.1.35 | O146_RS10895 | -
PYDXNK: Pyridoxine Kinase | ATP + Pyridoxine → ADP + H+ + Pyridoxine 5-phosphate | cytosol | 2.7.1.35 | O146_RS10895 | -

Genes: O146_RS0110220, O146_RS0106010, O146_RS0103110, O146_RS0108110, O146_RS10895